One subsystem of E. coli iJR904 (bioasp/meneco-pp), a genome-scale metabolic model of an organism or community that the file does not name: 214 reactions (part 1 of 2).
The model file names no subsystems; reactions are grouped by the subsystem or pathway that their identifiers have in BiGG, VMH, KEGG or MetaCyc, so a group may be only a fragment of its pathway.

- 1,2-Diacyl-sn-glycerol (didodecanoyl, n-C12:0) [periplasm] -> 1,2-Diacyl-sn-glycerol (didodecanoyl, n-C12:0) [cytosol]. 1,2 diacylglycerol transport via flipping (periplasm to cytoplasm, n-C12:0), no gene assigned.
- 1,2-Diacyl-sn-glycerol (ditetradecanoyl, n-C14:0) [periplasm] -> 1,2-Diacyl-sn-glycerol (ditetradecanoyl, n-C14:0) [cytosol]. 1,2 diacylglycerol transport via flipping (periplasm to cytoplasm, n-C14:0), no gene assigned.
- 1,2-Diacyl-sn-glycerol (dihexadecanoyl, n-C16:0) [periplasm] -> 1,2-Diacyl-sn-glycerol (dihexadecanoyl, n-C16:0) [cytosol]. 1,2 diacylglycerol transport via flipping (periplasm to cytoplasm, n-C16:0), no gene assigned.
- 1,2-Diacyl-sn-glycerol (dihexadec-9-enoyl, n-C16:1) [periplasm] -> 1,2-Diacyl-sn-glycerol (dihexadec-9-enoyl, n-C16:1) [cytosol]. 1,2 diacylglycerol transport via flipping (periplasm to cytoplasm, n-C16:1), no gene assigned.
- 1,2-Diacyl-sn-glycerol (dioctadecanoyl, n-C18:0) [periplasm] -> 1,2-Diacyl-sn-glycerol (dioctadecanoyl, n-C18:0) [cytosol]. 1,2 diacylglycerol transport via flipping (periplasm to cytoplasm, n-C18:0), no gene assigned.
- 1,2-Diacyl-sn-glycerol (dioctadec-11-enoyl, n-C18:1) [periplasm] -> 1,2-Diacyl-sn-glycerol (dioctadec-11-enoyl, n-C18:1) [cytosol]. 1,2 diacylglycerol transport via flipping (periplasm to cytoplasm, n-C18:1), no gene assigned.
- (S)-Propane-1,2-diol [periplasm] <-> (S)-Propane-1,2-diol [cytosol]. (S)-Propane-1,2-diol facilitated transport (periplasm), no gene assigned.
- 1,4-alpha-D-glucan [periplasm] + ATP C10H12N5O13P3 [cytosol] + H2O [cytosol] -> ADP C10H12N5O10P2 [cytosol] + H+ [cytosol] + Phosphate [cytosol] + 1,4-alpha-D-glucan [cytosol]. 1,4-alpha-D-glucan transport via ABC system (periplasm), no gene assigned.
- 2,3-diaminopropionate [periplasm] + H+ [periplasm] -> H+ [cytosol] + 2,3-diaminopropionate [cytosol]. 2,3-diaminopropionate transport in via proton symport, no gene assigned.
- 2-dodecanoyl-sn-glycerol 3-phosphate [periplasm] -> 2-dodecanoyl-sn-glycerol 3-phosphate [cytosol]. 2-Acyl-sn-glycero-3-phosphatidate (n-C12:0) transporter via facilitated diffusion (periplasm), no gene assigned.
- 2-tetradecanoyl-sn-glycerol 3-phosphate [periplasm] -> 2-tetradecanoyl-sn-glycerol 3-phosphate [cytosol]. 2-Acyl-sn-glycero-3-phosphatidate (n-C14:0) transporter via facilitated diffusion (periplasm), no gene assigned.
- 2-tetradec-7-enoyl-sn-glycerol 3-phosphate [periplasm] -> 2-tetradec-7-enoyl-sn-glycerol 3-phosphate [cytosol]. 2-Acyl-sn-glycero-3-phosphatidate (n-C14:1) transporter via facilitated diffusion (periplasm), no gene assigned.
- 2-hexadecanoyl-sn-glycerol 3-phosphate [periplasm] -> 2-hexadecanoyl-sn-glycerol 3-phosphate [cytosol]. 2-Acyl-sn-glycero-3-phosphatidate (n-C16:0) transporter via facilitated diffusion (periplasm), no gene assigned.
- 2-octadecanoyl-sn-glycerol 3-phosphate [periplasm] -> 2-octadecanoyl-sn-glycerol 3-phosphate [cytosol]. 2-Acyl-sn-glycero-3-phosphatidate (n-C18:0) transporter via facilitated diffusion (periplasm), no gene assigned.
- 2-octadec-11-enoyl-sn-glycerol 3-phosphate [periplasm] -> 2-octadec-11-enoyl-sn-glycerol 3-phosphate [cytosol]. 2-Acyl-sn-glycero-3-phosphatidate (n-C18:1) transporter via facilitated diffusion (periplasm), no gene assigned.
- 2-Acyl-sn-glycero-3-phosphoethanolamine (n-C12:0) [periplasm] -> 2-Acyl-sn-glycero-3-phosphoethanolamine (n-C12:0) [cytosol]. 2-Acyl-sn-glycero-3-phosphoethanolamine (n-C12:0) transporter via facilitated diffusion (periplasm), no gene assigned.
- 2-Acyl-sn-glycero-3-phosphoethanolamine (n-C14:0) [periplasm] -> 2-Acyl-sn-glycero-3-phosphoethanolamine (n-C14:0) [cytosol]. 2-Acyl-sn-glycero-3-phosphoethanolamine (n-C14:0) transporter via facilitated diffusion (periplasm), no gene assigned.
- 2-Acyl-sn-glycero-3-phosphoethanolamine (n-C14:1) [periplasm] -> 2-Acyl-sn-glycero-3-phosphoethanolamine (n-C14:1) [cytosol]. 2-Acyl-sn-glycero-3-phosphoethanolamine (n-C14:1) transporter via facilitated diffusion (periplasm), no gene assigned.
- 2-Acyl-sn-glycero-3-phosphoethanolamine (n-C16:0) [periplasm] -> 2-Acyl-sn-glycero-3-phosphoethanolamine (n-C16:0) [cytosol]. 2-Acyl-sn-glycero-3-phosphoethanolamine (n-C16:0) transporter via facilitated diffusion (periplasm), no gene assigned.
- 2-Acyl-sn-glycero-3-phosphoethanolamine (n-C16:1) [periplasm] -> 2-Acyl-sn-glycero-3-phosphoethanolamine (n-C16:1) [cytosol]. 2-Acyl-sn-glycero-3-phosphoethanolamine (n-C16:1) transporter via facilitated diffusion (periplasm), no gene assigned.
- 2-Acyl-sn-glycero-3-phosphoethanolamine (n-C18:1) [periplasm] -> 2-Acyl-sn-glycero-3-phosphoethanolamine (n-C18:1) [cytosol]. 2-Acyl-sn-glycero-3-phosphoethanolamine (n-C18:1) transporter via facilitated diffusion (periplasm), no gene assigned.
- 2-Acyl-sn-glycero-3-phosphoglycerol (n-C12:0) [periplasm] -> 2-Acyl-sn-glycero-3-phosphoglycerol (n-C12:0) [cytosol]. 2-Acyl-sn-glycero-3-phosphoglycerol (n-C12:0) transporter via facilitated diffusion (periplasm), no gene assigned.
- 2-Acyl-sn-glycero-3-phosphoglycerol (n-C14:1) [periplasm] -> 2-Acyl-sn-glycero-3-phosphoglycerol (n-C14:1) [cytosol]. 2-Acyl-sn-glycero-3-phosphoglycerol (n-C14:1) transporter via facilitated diffusion (periplasm), no gene assigned.
- 2-Acyl-sn-glycero-3-phosphoglycerol (n-C16:0) [periplasm] -> 2-Acyl-sn-glycero-3-phosphoglycerol (n-C16:0) [cytosol]. 2-Acyl-sn-glycero-3-phosphoglycerol (n-C16:0) transporter via facilitated diffusion (periplasm), no gene assigned.
- 2-Acyl-sn-glycero-3-phosphoglycerol (n-C16:1) [periplasm] -> 2-Acyl-sn-glycero-3-phosphoglycerol (n-C16:1) [cytosol]. 2-Acyl-sn-glycero-3-phosphoglycerol (n-C16:1) transporter via facilitated diffusion (periplasm), no gene assigned.
- 2-Acyl-sn-glycero-3-phosphoglycerol (n-C18:1) [periplasm] -> 2-Acyl-sn-glycero-3-phosphoglycerol (n-C18:1) [cytosol]. 2-Acyl-sn-glycero-3-phosphoglycerol (n-C18:1) transporter via facilitated diffusion (periplasm), no gene assigned.
- Acetaldehyde [periplasm] <-> Acetaldehyde [cytosol]. Acetaldehyde reversible transport (periplasm), no gene assigned.
- N-Acetyl-D-mannosamine [periplasm] + Phosphoenolpyruvate [cytosol] -> Pyruvate [cytosol] + N-Acetyl-D-mannosamine 6-phosphate [cytosol]. N-acetyl-D-mannosamine transport via PTS  (periplasm), no gene assigned.
- H+ [periplasm] + Pyruvate [periplasm] <-> Pyruvate [cytosol] + H+ [cytosol]. Pyruvate reversible transport via proton symport (periplasm), no gene assigned.
- N-Acetylmuramate [periplasm] + Phosphoenolpyruvate [cytosol] -> Pyruvate [cytosol] + N-acetylmuramate 6-phosphate [cytosol]. N-acetylmuramate transport via PEP:Pyr PTS (periplasm), no gene assigned.
- N-Acetylneuraminate [periplasm] + H+ [periplasm] -> H+ [cytosol] + N-Acetylneuraminate [cytosol]. N-acetylneuraminate proton symport (periplasm), no gene assigned.
- O-Acetyl-L-serine [cytosol] -> O-Acetyl-L-serine [periplasm]. O-Acetyl-L-serine export via facilitated transport, no gene assigned.
- Acetate [periplasm] + H+ [periplasm] <-> Acetate [cytosol] + H+ [cytosol]. Acetate reversible transport via proton symport (periplasm), no gene assigned.
- Acetate [periplasm] + Sodium [periplasm] -> Acetate [cytosol] + Sodium [cytosol]. Na+/Acetate symport (periplasm), no gene assigned.
- Adenosine [periplasm] + H+ [periplasm] -> H+ [cytosol] + Adenosine [cytosol]. Adenosine transport in via proton symport (periplasm), no gene assigned.
- Adenosylcobalamin [periplasm] + ATP C10H12N5O13P3 [cytosol] + H2O [cytosol] -> ADP C10H12N5O10P2 [cytosol] + H+ [cytosol] + Adenosylcobalamin [cytosol] + Phosphate [cytosol]. Adenosylcobalamin transport via ABC system (periplasm), no gene assigned.
- 2-Oxoglutarate [periplasm] + H+ [periplasm] <-> H+ [cytosol] + 2-Oxoglutarate [cytosol]. 2-oxoglutarate reversible transport via symport (periplasm), no gene assigned.
- D-Alanyl-D-alanine [periplasm] + ATP C10H12N5O13P3 [cytosol] + H2O [cytosol] -> ADP C10H12N5O10P2 [cytosol] + H+ [cytosol] + D-Alanyl-D-alanine [cytosol] + Phosphate [cytosol]. D-alanyl-D-alanine (DalaDala) transport via ABC system (periplasm), no gene assigned.
- ala-L [periplasm] + ATP C10H12N5O13P3 [cytosol] + H2O [cytosol] -> ADP C10H12N5O10P2 [cytosol] + H+ [cytosol] + ala-L [cytosol] + Phosphate [cytosol]. L-alanine transport via ABC system (periplasm), no gene assigned.
- ala-L [periplasm] + H+ [periplasm] -> H+ [cytosol] + ala-L [cytosol]. L-alanine transport in via proton symport (periplasm), no gene assigned.
- Allantoin [periplasm] + H+ [periplasm] <-> H+ [cytosol] + Allantoin [cytosol]. Allantoin transport in via proton symport (periplasm), no gene assigned.
- arbtn-fe3 [periplasm] + ATP C10H12N5O13P3 [cytosol] + H2O [cytosol] -> ADP C10H12N5O10P2 [cytosol] + H+ [cytosol] + arbtn-fe3 [cytosol] + Phosphate [cytosol]. Aerobactin transport via ABC system (periplasm), no gene assigned.
- arab-L [periplasm] + H+ [periplasm] <-> H+ [cytosol] + arab-L [cytosol]. L-arabinose transport via proton symport (periplasm), no gene assigned.
- asn-L [periplasm] + ATP C10H12N5O13P3 [cytosol] + H2O [cytosol] -> ADP C10H12N5O10P2 [cytosol] + H+ [cytosol] + Phosphate [cytosol] + asn-L [cytosol]. L-asparagine transport via ABC system (periplasm), no gene assigned.
- Arsenite [cytosol] + ATP C10H12N5O13P3 [cytosol] + H2O [cytosol] -> ADP C10H12N5O10P2 [cytosol] + H+ [cytosol] + Phosphate [cytosol] + Arsenite [periplasm]. Arsenite efflux via ATP hydrolysis (periplasm) (EC 3.6.3.16), no gene assigned.
- asp-L [periplasm] + ATP C10H12N5O13P3 [cytosol] + H2O [cytosol] -> ADP C10H12N5O10P2 [cytosol] + H+ [cytosol] + asp-L [cytosol] + Phosphate [cytosol]. L-aspartate transport via ABC system (periplasm) (EC 3.6.3.21), no gene assigned.
- asp-L [periplasm] + 3 H+ [periplasm] -> 3 H+ [cytosol] + asp-L [cytosol]. L-asparate transport via proton symport (3 H) (periplasm), no gene assigned.
- ala-B [periplasm] + H+ [periplasm] -> H+ [cytosol] + ala-B [cytosol]. Beta-alanine transport in via proton symport (periplasm), no gene assigned.
- ATP C10H12N5O13P3 [cytosol] + Butanesulfonate [periplasm] + H2O [cytosol] -> Butanesulfonate [cytosol] + ADP C10H12N5O10P2 [cytosol] + H+ [cytosol] + Phosphate [cytosol]. Butanesulfonate transport via ABC system (periplasm), no gene assigned.
- Butyrate (n-C4:0) [periplasm] + H+ [periplasm] <-> Butyrate (n-C4:0) [cytosol] + H+ [cytosol]. Butyrate transport via proton symport, reversible (periplasm), no gene assigned.
- 1,5-Diaminopentane [cytosol] + H+ [periplasm] + lys-L [periplasm] -> H+ [cytosol] + 1,5-Diaminopentane [periplasm] + lys-L [cytosol]. Lysine/Cadaverine antiporter (periplasm), no gene assigned.
- ATP C10H12N5O13P3 [cytosol] + Cobinamide [periplasm] + H2O [cytosol] -> ADP C10H12N5O10P2 [cytosol] + H+ [cytosol] + Cobinamide [cytosol] + Phosphate [cytosol]. Cobinamide transport via ABC system (uptake, periplasm) (EC 3.6.3.33), no gene assigned.
- ATP C10H12N5O13P3 [cytosol] + Cob(I)alamin [periplasm] + H2O [cytosol] -> ADP C10H12N5O10P2 [cytosol] + H+ [cytosol] + Cob(I)alamin [cytosol] + Phosphate [cytosol]. Cob(1)alamin transport via ABC system (periplasm) (EC 3.6.3.33), no gene assigned.
- ATP C10H12N5O13P3 [cytosol] + Cys Gly C5H10N2O3S [periplasm] + H2O [cytosol] -> ADP C10H12N5O10P2 [cytosol] + H+ [cytosol] + Cys Gly C5H10N2O3S [cytosol] + Phosphate [cytosol]. L-Cysteinylglycine (Cys-Gly) transport via ABC system (periplasm), no gene assigned.
- ATP C10H12N5O13P3 [cytosol] + Choline C5H14NO [periplasm] + H2O [cytosol] -> Choline C5H14NO [cytosol] + ADP C10H12N5O10P2 [cytosol] + H+ [cytosol] + Phosphate [cytosol]. Choline transport via ABC system (periplasm), no gene assigned.
- Citrate [periplasm] + Succinate [cytosol] -> Succinate [periplasm] + Citrate [cytosol]. Citrate transport via succinate antiport (periplasm), no gene assigned.
- Fumarate [periplasm] + Succinate [cytosol] <-> Succinate [periplasm] + Fumarate [cytosol]. Succinate:fumarate antiporter (periplasm), no gene assigned.
- Succinate [cytosol] + tartr-L [periplasm] <-> tartr-L [cytosol] + Succinate [periplasm]. Tartrate/succinate antiporter (periplasm), no gene assigned.
- CO2 [periplasm] <-> CO2 [cytosol]. CO2 transporter via diffusion (periplasm), no gene assigned.
- ATP C10H12N5O13P3 [cytosol] + Coprogen [periplasm] + H2O [cytosol] -> ADP C10H12N5O10P2 [cytosol] + H+ [cytosol] + Phosphate [cytosol] + Coprogen [cytosol]. Coprogen transport via ABC system (periplasm), no gene assigned.
- ATP C10H12N5O13P3 [cytosol] + L-Carnitine [periplasm] + H2O [cytosol] -> ADP C10H12N5O10P2 [cytosol] + H+ [cytosol] + Phosphate [cytosol] + L-Carnitine [cytosol]. L-carnitine transport via ABC system (periplasm), no gene assigned.
- L-Carnitine [periplasm] + Gamma-butyrobetaine [cytosol] -> Gamma-butyrobetaine [periplasm] + L-Carnitine [cytosol]. Carnitine/butyrobetaine antiporter (periplasm), no gene assigned.
- Cytosine [periplasm] + H+ [periplasm] -> H+ [cytosol] + Cytosine [cytosol]. Cytosine transport in via proton symport (periplasm), no gene assigned.
- ATP C10H12N5O13P3 [cytosol] + Crotonobetaine [periplasm] + H2O [cytosol] -> ADP C10H12N5O10P2 [cytosol] + H+ [cytosol] + Crotonobetaine [cytosol] + Phosphate [cytosol]. Crotonobetaine transport via ABC system (periplasm), no gene assigned.
- Cyanate [periplasm] + H+ [periplasm] -> H+ [cytosol] + Cyanate [cytosol]. Cyanate transport via proton symport (periplasm), no gene assigned.
- Cytidine [periplasm] + H+ [periplasm] -> H+ [cytosol] + Cytidine [cytosol]. Cytidine transport in via proton symport (periplasm), no gene assigned.
- dad-2 [periplasm] + H+ [periplasm] -> H+ [cytosol] + dad-2 [cytosol]. Deoxyadenosine transport in via proton symport (periplasm), no gene assigned.
- ala-D [periplasm] + H+ [periplasm] -> H+ [cytosol] + ala-D [cytosol]. D-alanine transport in via proton symport (periplasm), no gene assigned.
- Deoxycytidine [periplasm] + H+ [periplasm] -> H+ [cytosol] + Deoxycytidine [cytosol]. Deoxycytidine transport in via proton symport (periplasm), no gene assigned.
- 2-Dehydro-3-deoxy-D-gluconate [periplasm] + H+ [periplasm] <-> H+ [cytosol] + 2-Dehydro-3-deoxy-D-gluconate [cytosol]. 2-dehydro-3-deoxy-D-gluconate transport via proton symport, reversible (periplasm), no gene assigned.
- Dihydroxyacetone [periplasm] <-> Dihydroxyacetone [cytosol]. Dihydroxyacetone transport via facilitated diffusion (periplasm), no gene assigned.
- H+ [periplasm] + ser-D [periplasm] -> H+ [cytosol] + ser-D [cytosol]. D-serine transport in via proton symport (periplasm), no gene assigned.
- Deoxyuridine [periplasm] + H+ [periplasm] -> H+ [cytosol] + Deoxyuridine [cytosol]. Deoxyuridine transport in via proton symport (periplasm), no gene assigned.
- H+ [periplasm] + lac-D [periplasm] <-> H+ [cytosol] + lac-D [cytosol]. D-lactate transport via proton symport (periplasm), no gene assigned.
- Ethanolamine [periplasm] + H+ [periplasm] -> H+ [cytosol] + Ethanolamine [cytosol]. Ethanolamine transport in via proton symport, no gene assigned.
- ATP C10H12N5O13P3 [cytosol] + Ethanesulfonate [periplasm] + H2O [cytosol] -> ADP C10H12N5O10P2 [cytosol] + H+ [cytosol] + Ethanesulfonate [cytosol] + Phosphate [cytosol]. Ethanesulfonate transport via ABC system (periplasm), no gene assigned.
- Ethanol [periplasm] + H+ [periplasm] <-> H+ [cytosol] + Ethanol [cytosol]. Ethanol reversible transport via proton symport (periplasm), no gene assigned.
- D-Fructose 6-phosphate [periplasm] + 2 Phosphate [cytosol] -> 2 Phosphate [periplasm] + D-Fructose 6-phosphate [cytosol]. Fructose-6-phosphate transport via phosphate antiport (periplasm), no gene assigned.
- Formaldehyde [periplasm] <-> Formaldehyde [cytosol]. Formaldehyde transport via diffusion (periplasm), no gene assigned.
- Enterochelin [cytosol] + H+ [periplasm] -> H+ [cytosol] + Enterochelin [periplasm]. Enterochelin transport (secretion), no gene assigned.
- Formate [periplasm] + H+ [periplasm] -> H+ [cytosol] + Formate [cytosol]. Formate transport via proton symport (uptake only, periplasm), no gene assigned.
- D-Fructose [periplasm] + Phosphoenolpyruvate [cytosol] -> Pyruvate [cytosol] + D-Fructose 6-phosphate [cytosol]. Fructose transport via PEP:Pyr PTS (f6p generating) (periplasm), no gene assigned.
- Fumarate [periplasm] + 2 H+ [periplasm] -> 2 H+ [cytosol] + Fumarate [cytosol]. Fumarate transport via proton symport (2 H) (periplasm), no gene assigned.
- Fumarate [periplasm] + 3 H+ [periplasm] -> 3 H+ [cytosol] + Fumarate [cytosol]. Fumarate transport via proton symport (3 H) (periplasm), no gene assigned.
- ATP C10H12N5O13P3 [cytosol] + Sn-Glycero-3-phosphocholine [periplasm] + H2O [cytosol] -> Sn-Glycero-3-phosphocholine [cytosol] + ADP C10H12N5O10P2 [cytosol] + H+ [cytosol] + Phosphate [cytosol]. Sn-glycerol-3-phosphocholine transport via ABC system (periplasm), no gene assigned.
- ATP C10H12N5O13P3 [cytosol] + Glycerophosphoglycerol [periplasm] + H2O [cytosol] -> ADP C10H12N5O10P2 [cytosol] + H+ [cytosol] + Glycerophosphoglycerol [cytosol] + Phosphate [cytosol]. Sn-glycerol-3-phosphoglycerol transport via ABC system (periplasm), no gene assigned.
- ATP C10H12N5O13P3 [cytosol] + Glycerophosphoserine [periplasm] + H2O [cytosol] -> ADP C10H12N5O10P2 [cytosol] + H+ [cytosol] + Phosphate [cytosol] + Glycerophosphoserine [cytosol]. Sn-glycerol-3-phosphoserine transport via ABC system (periplasm), no gene assigned.
- D-Glucose 6-phosphate [periplasm] + 2 Phosphate [cytosol] -> D-Glucose 6-phosphate [cytosol] + 2 Phosphate [periplasm]. Glucose-6-phosphate transport via phosphate antiport (periplasm), no gene assigned.
- galctn-L [periplasm] + H+ [periplasm] -> H+ [cytosol] + galctn-L [cytosol]. L-galactonate transport via proton symport (periplasm), no gene assigned.
- galctn-D [periplasm] + H+ [periplasm] -> galctn-D [cytosol] + H+ [cytosol]. D-galactonate transport via proton symport (periplasm), no gene assigned.
- galct-D [periplasm] + H+ [periplasm] <-> H+ [cytosol] + galct-D [cytosol]. D-galactarte transport via proton symport, reversible (periplasm), no gene assigned.
- Galactitol [periplasm] + Phosphoenolpyruvate [cytosol] -> Pyruvate [cytosol] + Galactitol 1-phosphate [cytosol]. Galactitol transport via PEP:Pyr PTS (periplasm), no gene assigned.
- D-Galacturonate [periplasm] + H+ [periplasm] <-> D-Galacturonate [cytosol] + H+ [cytosol]. D-galacturonate transport via proton symport, reversible (periplasm), no gene assigned.
- ATP C10H12N5O13P3 [cytosol] + D-Galactose [periplasm] + H2O [cytosol] -> ADP C10H12N5O10P2 [cytosol] + H+ [cytosol] + D-Galactose [cytosol] + Phosphate [cytosol]. D-galactose transport via ABC system (periplasm) (EC 3.6.3.17), no gene assigned.
- D-Galactose [periplasm] + H+ [periplasm] -> H+ [cytosol] + D-Galactose [cytosol]. D-galactose transport in via proton symport (periplasm), no gene assigned.
- D-Glucosamine 6-phosphate [periplasm] + 2 Phosphate [cytosol] -> D-Glucosamine 6-phosphate [cytosol] + 2 Phosphate [periplasm]. D-Glucosamine 6-phosphate transport via phosphate antiport (periplasm), no gene assigned.
- D-Glucosamine [periplasm] + Phosphoenolpyruvate [cytosol] -> Pyruvate [cytosol] + D-Glucosamine 6-phosphate [cytosol]. D-glucosamine transport via PEP:Pyr PTS (periplasm), no gene assigned.
- D-Gluconate [periplasm] + H+ [periplasm] <-> H+ [cytosol] + D-Gluconate [cytosol]. D-gluconate transport via proton symport, reversible (periplasm), no gene assigned.
- D-Glucarate [periplasm] + H+ [periplasm] <-> H+ [cytosol] + D-Glucarate [cytosol]. D-glucarate transport via proton symport, reversible (periplasm), no gene assigned.
- glc-D [periplasm] + H+ [periplasm] -> H+ [cytosol] + glc-D [cytosol]. D-glucose transport in via proton symport (periplasm), no gene assigned.
- ATP C10H12N5O13P3 [cytosol] + gln-L [periplasm] + H2O [cytosol] -> ADP C10H12N5O10P2 [cytosol] + H+ [cytosol] + Phosphate [cytosol] + gln-L [cytosol]. L-glutamine transport via ABC system (periplasm) (EC 3.6.3.21), no gene assigned.
- 4-Aminobutanoate [cytosol] + glu-L [periplasm] <-> glu-L [cytosol] + 4-Aminobutanoate [periplasm]. 4-aminobutyrate/glutamate antiport (periplasm), no gene assigned.
- glu-L [periplasm] + H+ [periplasm] <-> H+ [cytosol] + glu-L [cytosol]. L-glutamate transport via proton symport, reversible (periplasm), no gene assigned.
- ATP C10H12N5O13P3 [cytosol] + glu-L [periplasm] + H2O [cytosol] -> ADP C10H12N5O10P2 [cytosol] + H+ [cytosol] + glu-L [cytosol] + Phosphate [cytosol]. L-glutamate transport via ABC system (periplasm) (EC 3.6.3.21), no gene assigned.
- Glycerol 3-phosphate [periplasm] + Phosphate [cytosol] -> Phosphate [periplasm] + Glycerol 3-phosphate [cytosol]. Glycerol-3-phosphate : phosphate antiporter (periplasm), no gene assigned.
- (R)-Glycerate [periplasm] + H+ [periplasm] <-> H+ [cytosol] + (R)-Glycerate [cytosol]. D-glycerate transport via proton symport, reversible (periplasm), no gene assigned.
- Glycolate C2H3O3 [periplasm] + H+ [periplasm] <-> H+ [cytosol] + Glycolate C2H3O3 [cytosol]. Glycolate transport via proton symport, reversible (periplasm), no gene assigned.
- Glycine [periplasm] + H+ [periplasm] -> H+ [cytosol] + Glycine [cytosol]. Glycine transport in via proton symport (periplasm), no gene assigned.
- Glycine [periplasm] + Sodium [periplasm] -> Sodium [cytosol] + Glycine [cytosol]. Glycine transport in via sodium symport (periplasm), no gene assigned.
- Guanine [periplasm] + H+ [periplasm] -> H+ [cytosol] + Guanine [cytosol]. Guanine transport in via proton symport (periplasm), no gene assigned.
- Hydrogen sulfide [cytosol] -> Hydrogen sulfide [periplasm]. H2s transport (periplasm), no gene assigned.
- 3-hydroxycinnamic acid [periplasm] + H+ [periplasm] <-> H+ [cytosol] + 3-hydroxycinnamic acid [cytosol]. 3-hydroxycinnamic acid transport via proton symport, reversible (periplasm), no gene assigned.

Subsystem: Transport, Inner Membrane